One subsystem of AGORA2 Escherichia coli KTE14, a genome-scale metabolic model of Escherichia coli KTE14, version 2.01: 21 reactions and 42 genes.

- 2-Hydroxy-3-oxoadipate + CO2 <-> 2-Oxoglutarate + glyoxylate + H+ in the cytosol. 2-Hydroxy-3-oxoadipate glyoxylate-lyase (carboxylating), encoded by WCS_RS19535.
- 2 glyoxylate + H+ -> 2-Hydroxy-3-oxopropanoate + CO2 in the cytosol. glyoxalate carboligase (EC 4.1.1.47), encoded by WP_001096881.1 or WCS_RS06890.
- 3-hydroxypyruvate <-> 2-Hydroxy-3-oxopropanoate in the cytosol. hydroxypyruvate isomerase (EC 5.3.1.22), encoded by WCS_RS06885 or WP_000943544.1 or WCS_RS17200.
- 2-Hydroxy-3-oxopropanoate + H+ + NADH -> D-glycerate + NAD+ in the cytosol. tartronate semialdehyde reductase irreversible, encoded by (WCS_RS06880 or WP_016232477.1 or WP_001303675.1 or WCS_RS15030) or (WCS_RS06880 or WP_016232477.1 or WP_001303675.1 or WCS_RS15030).
- ATP + D-glycerate -> D-Glycerate 2-phosphate + ADP + H+ in the cytosol. Glycerate Kinase (EC 2.7.1.165, 2.7.1.31), encoded by WCS_RS18600 or WCS_RS23230 or WP_000789751.1.
- 2-Hydroxy-3-oxopropanoate + H+ + NADPH <-> D-glycerate + NADP+ in the cytosol. tartronate semialdehyde reductase, NADP (EC 1.1.1.60), encoded by (WP_016232477.1 or WCS_RS06880 or WP_001303675.1 or WCS_RS15030) or (WP_001303675.1 or WCS_RS15030 or WP_016232477.1 or WCS_RS06880).
- glyoxylate + H2O + NAD+ -> 2 H+ + NADH + oxalate(2-) in the cytosol. Glyoxylate Oxidase, encoded by WP_000153502.1 or WP_000183980.1.
- CoA + H+ + L-malate <-> Acetyl-CoA + glyoxylate + H2O in the cytosol. Glyoxylate synthase, reversible (EC 2.3.3.9), encoded by 1169333.3.3565_45.peg or 1169333.3.4624_44.peg.
- Formate + NAD+ -> CO2 + NADH in the cytosol. Formate Dehydrogenase (EC 1.2.1.2), encoded by WCS_RS00860 or (WCS_RS00875 or WCS_RS00870) or WCS_RS00865 or WCS_RS00735 or (WCS_RS11265 or WCS_RS11270) or WCS_RS11280 or WCS_RS11275 or WCS_RS11260 or WP_000115943.1.
- Formamide <-> hydrogen cyanide + H2O in the cytosol. Formamide hydro-lyase, encoded by WP_001199390.1.
- glycolaldehyde + H2O + NAD+ <-> glycolate + 2 H+ + NADH in the cytosol. Glycolaldehyde dehydrogenase (EC 1.2.1.21), encoded by WCS_RS01155.
- glycolate + O2 -> glyoxylate + Hydrogen peroxide in the cytosol. Glycolate oxidase (EC 1.1.3.15), encoded by (WP_000026117.1 or WP_000943100.1) or (unknown gene and WCS_RS15730).
- glycolate + Ubiquinone-8 -> glyoxylate + Ubiquinol-8 in the cytosol. Glycolate oxidase (EC 1.1.3.15), encoded by WCS_RS15735 and WCS_RS15740 and WCS_RS15730.
- glycolate + Menaquinone 8 -> glyoxylate + Menaquinol 8 in the cytosol. Glycolate oxidase (EC 1.1.3.15), encoded by WCS_RS15735 and WCS_RS15730 and WCS_RS15740.
- 2-Demethylmenaquinone 8 + glycolate -> 2-Demethylmenaquinol 8 + glyoxylate in the cytosol. Glycolate oxidase (EC 1.1.3.15), encoded by WCS_RS15730 and WCS_RS15740 and WCS_RS15735.
- H+ + (S)-lactaldehyde + NADH <-> (S)-propane-1,2-diol + NAD+ in the cytosol. lacaldehyde reductase (S-propane-1,2-diol forming) (EC 1.1.1.77), encoded by (WP_000013588.1 or WCS_RS16935) or (WCS_RS16935 or WP_000013588.1).
- 2-phosphonatoglycolate(3-) + H2O -> glycolate + phosphate in the cytosol. Phosphoglycolate Phosphatase (EC 3.1.3.18), encoded by WP_001031729.1 or WCS_RS13755.
- H+ + L-tartrate -> CO2 + D-glycerate in the cytosol. (R,R)-tartrate carboxy-lyase (D-glycerate-forming), irreversible, encoded by WCS_RS22420 and WCS_RS22420.
- L-tartrate -> H2O + Oxaloacetate in the cytosol. L(+)-tartrate dehydratase (EC 4.2.1.32), encoded by WCS_RS15320 or WCS_RS15325.
- NAD+ + L-tartrate <-> H+ + NADH + Oxaloglycolate in the cytosol. tartrate dehydrogenase (EC 1.1.1.93), encoded by (WCS_RS22420 and WCS_RS22420) or WCS_RS22420.
- NAD+ + meso-Tartrate <-> H+ + NADH + Oxaloglycolate in the cytosol. meso-Tartaric acid:NAD+ oxidoreductase (EC 1.1.1.93), encoded by (WCS_RS22420 and WCS_RS22420) or WCS_RS22420.

Subsystem: Glyoxylate and dicarboxylate metabolism